One subsystem of iCN718 strain model 470.3358, a genome-scale metabolic model of Acinetobacter baumannii strain 470.3358: 11 reactions and 25 genes.

reaction | equation | compartment | EC | gene rule | PMID
Phenylalanine transaminase | 2-Oxoglutarate + L-Phenylalanine <=> L-Glutamate + Phenylpyruvate | cytosol | 2.6.1.1, 2.6.1.5, 2.6.1.57 | ABAYE0951 or ABAYE3130 or ABAYE3795 | -
Phenylpyruvate:oxygen oxidoreductase (hydroxylating,decarboxylating) | O2 + Phenylpyruvate => 2-Hydroxyphenylacetate + CO2 | cytosol | 1.13.11.27 | ABAYE0064 | -
FLAVO3 | 2-Hydroxyphenylacetate <=> 3-4-Dihydroxyphenylacetate | cytosol | - | ABAYE0129 or ABAYE0435 or ABAYE2606 or ABAYE2614 | -
N-Benzoylglycine amidohydrolase | N-Benzoylglycine + H2O <=> Benzoate + Glycine | cytosol | 3.5.1.32 | ABAYE3086 | -
GCN5 | CoA + Phenylacetylglycine <=> Glycine + Phenylacetyl-CoA | cytosol | - | ABAYE0497 or ABAYE0625 or ABAYE1513 or ABAYE1675 or ABAYE1715 or ABAYE2153 or ABAYE2367 or ABAYE2483 or ABAYE3572 or ABAYE3588 or ABAYE3697 | -
Phenylacetate-CoA ligase | ATP C10H12N5O13P3 + CoA + Phenylacetic acid <=> AMP C10H12N5O7P + Phenylacetyl-CoA + Diphosphate | cytosol | 6.2.1.30 | ABAYE2366 | -
AOP | L-Phenylalanine <=> 2 Phenylacetamide C8H9NO | cytosol | - | ABAYE0619 | -
Amidase | H2O + 2 Phenylacetamide C8H9NO <=> Ammonium + Phenylacetic acid | cytosol | 3.5.1.11, 3.5.1.4 | ABAYE1700 | -
Aldehyde dehydrogenase (phenylacetaldehyde, NAD) | H2O + NAD+ + Phenylacetaldehyde <=> 2 H+ + NADH + Phenylacetic acid | cytosol | 1.2.1.39, 1.2.1.5 | ABAYE1712 | -
CAOPTT | O2 + Phenethylamine <=> Hydrogen peroxide + Ammonium + Phenylacetaldehyde | cytosol | - | tynA | -
D Amino acid dehydrogenase  phe D | FAD + H2O + D-phenylalanine => FADH2 + Ammonium + Phenylpyruvate | cytosol | - | - | -

Subsystem: Phenylalanine metabolism